lane122s000538_bin.1.p (franciscozorrilla/soil_auxo): Murein Biosynthesis
Organism: an organism or community that the file does not name
11 reactions and 8 genes.
The model file names no subsystems; reactions are grouped by the subsystem or pathway that their identifiers have in BiGG, VMH, KEGG or MetaCyc, so a group may be only a fragment of its pathway.

1. Murein D,D-carboxypeptidase (murein5p3p) (periplasm) (MDDCP5pp), EC 3.4.16.4
   H2O + Two linked disacharide pentapeptide and tripeptide murein units (uncrosslinked, middle of chain) → D-Alanine + Two linked disacharide tetrapeptide and tripeptide murein units (uncrosslinked, middle of chain)  (periplasm)
   Genes: NODE_1_length_584898_cov_168_037218_471 or NODE_31_length_14892_cov_180_731826_14 or NODE_5_length_388654_cov_122_956783_175

2. Murein L,D-carboxypeptidase (murein4p3p) (periplasm) (MLDCP2Bpp), EC 3.4.17.13
   H2O + Two linked disacharide tetrapeptide and tripeptide murein units (uncrosslinked, middle of chain) → D-Alanine + Two linked disacharide tripeptide murein units (uncrosslinked, middle of chain)  (periplasm)

3. Murein polymerizing transglycosylase (MPTG)
   2 Undecaprenyl-diphospho-N-acetylmuramoyl-(N-acetylglucosamine)-L-ala-D-glu-meso-2,6-diaminopimeloyl-D-ala-D-ala [cytosol] → 2 H+ [cytosol] + Two linked disacharide pentapeptide murein units (uncrosslinked, middle of chain) [periplasm] + 2 Undecaprenyl diphosphate [cytosol]
   Genes: NODE_11_length_181857_cov_154_540742_15 or NODE_1_length_584898_cov_168_037218_457 or NODE_3_length_501519_cov_136_749281_258

4. Murein crosslinking transpeptidase 1A:(A2pm->D-ala) (periplasm) (MCTP1App)
   Two linked disacharide pentapeptide murein units (uncrosslinked, middle of chain) → D-Alanine + Two disacharide linked murein units, pentapeptide crosslinked tetrapeptide (A2pm->D-ala) (middle of chain)  (periplasm)
   Genes: NODE_11_length_181857_cov_154_540742_15 or NODE_15_length_112641_cov_117_613047_41 or NODE_49_length_2172_cov_56_258234_1

5. Murein D,D-carboxypeptidase (murein5px4p) (periplasm) (MDDCP1pp), EC 3.4.16.4
   H2O + Two disacharide linked murein units, pentapeptide crosslinked tetrapeptide (A2pm->D-ala) (middle of chain) → D-Alanine + Two disacharide linked murein units, tetrapeptide corsslinked tetrapeptide (A2pm->D-ala) (middle of chain)  (periplasm)
   Genes: NODE_1_length_584898_cov_168_037218_471 or NODE_31_length_14892_cov_180_731826_14 or NODE_5_length_388654_cov_122_956783_175

6. Murein crosslinking transpeptidase 1B:(A2pm->A2pm) (periplasm) (MCTP1Bpp)
   Two linked disacharide pentapeptide murein units (uncrosslinked, middle of chain) → D-Alanyl-D-alanine + Two disacharide linked murein units, pentapeptide corsslinked tripeptide (A2pm->A2pm) (middle of chain)  (periplasm)
   Genes: NODE_11_length_181857_cov_154_540742_15 or NODE_15_length_112641_cov_117_613047_41

7. Murein D,D-carboxypeptidase (murein5p5p) (periplasm) (MDDCP3pp), EC 3.4.16.4
   H2O + Two linked disacharide pentapeptide murein units (uncrosslinked, middle of chain) → D-Alanine + Two linked disacharide pentapeptide and tetrapeptide murein units (uncrosslinked, middle of chain)  (periplasm)
   Genes: NODE_1_length_584898_cov_168_037218_471 or NODE_31_length_14892_cov_180_731826_14 or NODE_5_length_388654_cov_122_956783_175

8. Murein D,D-carboxypeptidase (murein5p4p) (periplasm) (MDDCP4pp), EC 3.4.16.4
   H2O + Two linked disacharide pentapeptide and tetrapeptide murein units (uncrosslinked, middle of chain) → D-Alanine + Two linked disacharide tetrapeptide murein units (uncrosslinked, middle of chain)  (periplasm)
   Genes: NODE_1_length_584898_cov_168_037218_471 or NODE_31_length_14892_cov_180_731826_14 or NODE_5_length_388654_cov_122_956783_175

9. Murein polymerizing transglycosylase 2 (three linked units) (MPTG2)
   Two linked disacharide pentapeptide murein units (uncrosslinked, middle of chain) [periplasm] + Undecaprenyl-diphospho-N-acetylmuramoyl-(N-acetylglucosamine)-L-ala-D-glu-meso-2,6-diaminopimeloyl-D-ala-D-ala [cytosol] → H+ [cytosol] + Three linked disacharide pentapeptide murein units (uncrosslinked, middle of chain) [periplasm] + Undecaprenyl diphosphate [cytosol]
   Genes: NODE_11_length_181857_cov_154_540742_15

10. Murein crosslinking transpeptidase 1A:(A2pm->D-ala) (periplasm) (MCTP2App)
   Three linked disacharide pentapeptide murein units (uncrosslinked, middle of chain) → 2 D-Alanine + Three disacharide linked murein units (pentapeptide crosslinked tetrapeptide (A2pm->D-ala) tetrapeptide corsslinked tetrapeptide (A2pm->D-ala)) (middle of chain)  (periplasm)
   Genes: NODE_11_length_181857_cov_154_540742_15 or NODE_15_length_112641_cov_117_613047_41 or NODE_49_length_2172_cov_56_258234_1

11. Murein D,D-carboxypeptidase (murein5px4px4p) (periplasm) (MDDCP2pp), EC 3.4.16.4
   H2O + Three disacharide linked murein units (pentapeptide crosslinked tetrapeptide (A2pm->D-ala) tetrapeptide corsslinked tetrapeptide (A2pm->D-ala)) (middle of chain) → D-Alanine + Three disacharide linked murein units (tetrapeptide crosslinked tetrapeptide (A2pm->D-ala) & tetrapeptide corsslinked tetrapeptide (A2pm->D-ala)) (middle of chain)  (periplasm)
   Genes: NODE_1_length_584898_cov_168_037218_471 or NODE_31_length_14892_cov_180_731826_14 or NODE_5_length_388654_cov_122_956783_175